Lreu_20_2 (Lactobacillus_reuteri_MM41A_GEM): Tyrosine, Tryptophan, and Phenylalanine Metabolism
Organism: Limosilactobacillus reuteri
16 reactions and 24 genes.
The model file names no subsystems; reactions are grouped by the subsystem or pathway that their identifiers have in BiGG, VMH, KEGG or MetaCyc, so a group may be only a fragment of its pathway.

1. 3-deoxy-D-arabino-heptulosonate 7-phosphate synthetase (DDPA), EC 2.5.1.54
   D-Erythrose 4-phosphate + H2O + Phosphoenolpyruvate -> 2-Dehydro-3-deoxy-D-arabino-heptonate 7-phosphate + Phosphate  (cytosol)
   Genes: LLMG_RS00665_missing or LLMG_RS06200_missing

2. 3-dehydroquinate synthase (DHQS), EC 4.2.3.4
   2-Dehydro-3-deoxy-D-arabino-heptonate 7-phosphate -> 3-Dehydroquinate + Phosphate  (cytosol)
   Genes: LLMG_RS09700_missing

3. 3-dehydroquinate dehydratase, irreversible (DHQTi), EC 4.2.1.10
   3-Dehydroquinate <-> 3-Dehydroshikimate + H2O  (cytosol)
   Genes: LLMG_RS04035_missing

4. Shikimate dehydrogenase (SHK3Dr), EC 1.1.1.25, 1.1.1.282
   3-Dehydroshikimate + H+ + Nicotinamide adenine dinucleotide phosphate - reduced <-> Nicotinamide adenine dinucleotide phosphate + Shikimate  (cytosol)
   Genes: LLMG_RS09705_missing

5. Shikimate kinase (SHKK), EC 2.7.1.71
   ATP + Shikimate -> ADP + H+ + Shikimate 5-phosphate  (cytosol)
   Genes: LLMG_RS09635_missing

6. 3-phosphoshikimate 1-carboxyvinyltransferase (PSCVT), EC 2.5.1.19
   Phosphoenolpyruvate + Shikimate 5-phosphate <-> 5-O-(1-Carboxyvinyl)-3-phosphoshikimate + Phosphate  (cytosol)
   Genes: LLMG_RS09640_missing

7. Chorismate synthase (CHORS), EC 4.2.3.5
   5-O-(1-Carboxyvinyl)-3-phosphoshikimate -> Chorismate + Phosphate  (cytosol)
   Genes: LLMG_RS09680_missing

8. Anthranilate synthase (ANS), EC 4.1.3.27
   Chorismate + L-Glutamine -> Anthranilate + L-Glutamate + H+ + Pyruvate  (cytosol)
   Genes: LLMG_RS05235_missing and LLMG_RS05240_missing

9. Anthranilate phosphoribosyltransferase (ANPRT), EC 2.4.2.18
   Anthranilate + 5-Phospho-alpha-D-ribose 1-diphosphate -> Diphosphate + N-(5-Phospho-D-ribosyl)anthranilate  (cytosol)
   Genes: LLMG_RS05245_missing

10. Phosphoribosylanthranilate isomerase (irreversible) (PRAIi), EC 5.3.1.24
   N-(5-Phospho-D-ribosyl)anthranilate <-> 1-(2-Carboxyphenylamino)-1-deoxy-D-ribulose 5-phosphate  (cytosol)
   Genes: LLMG_RS05270_missing

11. Indole-3-glycerol-phosphate synthase (IGPS), EC 4.1.1.48
   1-(2-Carboxyphenylamino)-1-deoxy-D-ribulose 5-phosphate + H+ -> C'-(3-Indolyl)-glycerol 3-phosphate + CO2 + H2O  (cytosol)
   Genes: LLMG_RS05265_missing

12. Tryptophan synthase (indoleglycerol phosphate) (TRPS1), EC 4.2.1.20
   C'-(3-Indolyl)-glycerol 3-phosphate + L-Serine -> Glyceraldehyde 3-phosphate + H2O + L-Tryptophan  (cytosol)
   Genes: LLMG_RS05280_missing and LLMG_RS05285_missing

13. Phenylalanine transaminase (PHETA1), EC 2.6.1.1, 2.6.1.42, 2.6.1.5, 2.6.1.57, 2.6.1.58, 2.6.1.9
   2-Oxoglutarate + L-Phenylalanine <-> L-Glutamate + Phenylpyruvate  (cytosol)
   Genes: ((LLMG_RS06585_missing or (LRLP16767_RS03440 or LLMG_RS10105_missing)) or (LRLP16767_RS03255 or lp_2684_missing or lp_1739_missing)) or LRLP16767_RS08770

14. Tyrosine transaminase (TYRTA), EC 2.6.1.1, 2.6.1.5, 2.6.1.57, 2.6.1.9
   2-Oxoglutarate + L-Tyrosine <-> 3-(4-Hydroxyphenyl)pyruvate + L-Glutamate  (cytosol)
   Genes: ((LLMG_RS06585_missing or (LRLP16767_RS03440 or LLMG_RS10105_missing)) or (LRLP16767_RS03255 or lp_2684_missing or lp_1739_missing)) or LRLP16767_RS08770

15. Chorismate mutase (CHORM), EC 5.4.99.5
   Chorismate -> Prephenate  (cytosol)
   Genes: LLMG_RS12465_missing

16. Prephenate dehydrogenase (PPND), EC 1.3.1.12
   Nicotinamide adenine dinucleotide + Prephenate -> 3-(4-Hydroxyphenyl)pyruvate + CO2 + Nicotinamide adenine dinucleotide - reduced  (cytosol)
   Genes: LLMG_RS09645_missing

Genes: LLMG_RS05245_missing, LLMG_RS05235_missing, LLMG_RS05240_missing, LLMG_RS12465_missing, LLMG_RS09680_missing, LLMG_RS00665_missing, LLMG_RS06200_missing, LLMG_RS09700_missing, LLMG_RS04035_missing, LLMG_RS05265_missing, LLMG_RS06585_missing, LRLP16767_RS03440, LLMG_RS10105_missing, LRLP16767_RS03255, lp_2684_missing, lp_1739_missing, LRLP16767_RS08770, LLMG_RS09645_missing, LLMG_RS05270_missing, LLMG_RS09640_missing, LLMG_RS09705_missing, LLMG_RS09635_missing, LLMG_RS05280_missing, LLMG_RS05285_missing